his_ana (SBRG/MetPath): Histidine Metabolism
Organism: Escherichia coli str. K-12 substr. MG1655
10 reactions and 9 genes.

- ATP + Alpha-D-Ribose 5-phosphate ⇌ AMP + H+ + 5-Phospho-alpha-D-ribose 1-diphosphate in the cytosol. Phosphoribosylpyrophosphate synthetase (EC 2.7.6.1), encoded by prs [b1207].
- ATP + 5-Phospho-alpha-D-ribose 1-diphosphate → Diphosphate + 1-(5-Phosphoribosyl)-ATP in the cytosol. ATP phosphoribosyltransferase (EC 2.4.2.17), encoded by hisG [b2019].
- H2O + 1-(5-Phosphoribosyl)-ATP → H+ + Diphosphate + 1-(5-Phosphoribosyl)-AMP in the cytosol. Phosphoribosyl-ATP pyrophosphatase (EC 3.6.1.31), encoded by hisI [b2026].
- H2O + 1-(5-Phosphoribosyl)-AMP → 1-(5-Phosphoribosyl)-5-[(5-phosphoribosylamino)methylideneamino]imidazole-4-carboxamide in the cytosol. Phosphoribosyl-AMP cyclohydrolase (EC 3.5.4.19), encoded by hisI [b2026].
- 1-(5-Phosphoribosyl)-5-[(5-phosphoribosylamino)methylideneamino]imidazole-4-carboxamide ⇌ 5-[(5-phospho-1-deoxyribulos-1-ylamino)methylideneamino]-1-(5-phosphoribosyl)imidazole-4-carboxamide in the cytosol. 1-(5-phosphoribosyl)-5-[(5-phosphoribosylamino)methylideneamino)imidazole-4-carboxamide isomerase (EC 5.3.1.16), encoded by hisA [b2024].
- L-Glutamine + 5-[(5-phospho-1-deoxyribulos-1-ylamino)methylideneamino]-1-(5-phosphoribosyl)imidazole-4-carboxamide → 5-Amino-1-(5-Phospho-D-ribosyl)imidazole-4-carboxamide + D-erythro-1-(Imidazol-4-yl)glycerol 3-phosphate + L-Glutamate + H+ in the cytosol. Imidazole-glycerol-3-phosphate synthase (EC 2.4.2.-, 4.1.3.-, 4.3.2.), encoded by hisH [b2023] and hisF [b2025].
- D-erythro-1-(Imidazol-4-yl)glycerol 3-phosphate → H2O + 3-(Imidazol-4-yl)-2-oxopropyl phosphate in the cytosol. Imidazoleglycerol-phosphate dehydratase (EC 4.2.1.19), encoded by hisB [b2022].
- L-Glutamate + 3-(Imidazol-4-yl)-2-oxopropyl phosphate → 2-Oxoglutarate + L-Histidinol phosphate in the cytosol. Histidinol-phosphate transaminase (EC 2.6.1.9), encoded by hisC [b2021].
- H2O + L-Histidinol phosphate → L-Histidinol + Phosphate in the cytosol. Histidinol-phosphatase (EC 3.1.3.15), encoded by hisB [b2022].
- H2O + L-Histidinol + 2 NAD+ → 3 H+ + L-Histidine + 2 NADH in the cytosol. Histidinol dehydrogenase (EC 1.1.1.23), encoded by hisD [b2020].